EMBL GEMs Lactobacillus acidophilus NCFM: Membrane bioenergetics
Organism: Lactobacillus acidophilus NCFM
3 reactions and 2 genes.
The model file names no subsystems; reactions are grouped by the subsystem or pathway that their identifiers have in BiGG, VMH, KEGG or MetaCyc, so a group may be only a fragment of its pathway.

1. FMN reductase  NADPH dependent (FMNRy)
   FMN + H+ + NADPH → NADP+ + Flavin mononucleotide reduced  (cytosol)
   Genes: YP_193390.1

2. Menauinol oxidase  72 protons (CYTB_B3)
   4 H+ [cytosol] + 0.5 O2 [cytosol] + Menaquinol 7 [cytosol] → H2O [cytosol] + 4 H+ [extracellular space] + Menaquinone 7 [cytosol]

3. NADH dehydrogenase  Menaquinone 7  no proton (NADH4)
   H+ + NADH + Menaquinone 7 → NAD+ + Menaquinol 7  (cytosol)
   Genes: YP_194465.1

Genes: YP_193390.1, YP_194465.1